MegaModel for ASV00289;seqs=86263;samples=412 from 1 members (ModelSEED/MicrobiomeNotebooks): Pentose phosphate pathway
Organism: an organism or community that the file does not name
13 reactions and 35 genes.
The model file names no subsystems; reactions are grouped by the subsystem or pathway that their identifiers have in BiGG, VMH, KEGG or MetaCyc, so a group may be only a fragment of its pathway.

1. 2-Deoxy-D-ribose-5-phosphate acetaldehyde-lyase, EC 4.1.2.4
   2-deoxy-D-ribose 5-phosphate(2-) ⇌ Glyceraldehyde 3-phosphate + Acetaldehyde  (cytosol)
   Genes: BBD37_RS08080 or BBD37_RS00080 or BBD37_RS05785 or BBD37_RS09630 or BBD37_RS09625 or BBD37_RS03490 or BBD37_RS00075 or BBD37_RS14040
   MetaNetX MNXR50871

2. 2-dehydro-3-deoxy-D-gluconate-6-phosphate, EC 4.1.2.14
   2-Dehydro-3-deoxy-D-gluconate 6-phosphate ⇌ Glyceraldehyde 3-phosphate + Pyruvate  (cytosol)
   Genes: BBD37_RS13535 and BBD37_RS13535
   MetaNetX MNXR55318

3. Transaldolase, EC 2.2.1.2
   Glyceraldehyde 3-phosphate + Sedoheptulose 7-phosphate ⇌ D-Erythrose 4-phosphate + D-Fructose 6-phosphate  (cytosol)
   Genes: BBD37_RS04770
   KEGG R01827; MetaNetX MNXR104715

4. Sedoheptulose 1,7-bisphosphate D-glyceraldehyde-3-phosphate-lyase, EC 4.1.2.13
   Sedoheptulose 1,7-bisphosphate ⇌ Dihydroxyacetone phosphate + D-Erythrose 4-phosphate  (cytosol)
   Genes: BBD37_RS08350 or BBD37_RS13440 or BBD37_RS01355 or BBD37_RS08805 or BBD37_RS13075
   MetaNetX MNXR2186

5. Transketolase, EC 2.2.1.1
   D-Erythrose 4-phosphate + D-xylulose 5-phosphate(2-) ⇌ D-Fructose 6-phosphate + Glyceraldehyde 3-phosphate  (cytosol)
   Genes: BBD37_RS06635 or BBD37_RS05365 or BBD37_RS05775 or BBD37_RS10395 or BBD37_RS10390 or BBD37_RS06040 or BBD37_RS05770 or BBD37_RS05360 or BBD37_RS14105
   KEGG R01830; MetaNetX MNXR104869

6. Transketolase, EC 2.2.1.1
   alpha-D-Ribose 5-phosphate + D-xylulose 5-phosphate(2-) ⇌ Glyceraldehyde 3-phosphate + Sedoheptulose 7-phosphate  (cytosol)
   Genes: BBD37_RS06635 or BBD37_RS05365 or BBD37_RS05775 or BBD37_RS10395 or BBD37_RS14105 or BBD37_RS10390 or BBD37_RS06040 or BBD37_RS05770 or BBD37_RS05360
   MetaNetX MNXR104868

7. ATPSedoheptulose 7-phosphate 1-phosphotransferase, EC 2.7.1.11
   Sedoheptulose 7-phosphate + ATP → ADP + proton + Sedoheptulose 1,7-bisphosphate  (cytosol)
   Genes: BBD37_RS07865 or BBD37_RS07320
   MetaNetX MNXR4174

8. alpha-D-Glucose 6-phosphate ketol-isomerase, EC 5.3.1.9
   D-Glucose 6-phosphate ⇌ beta-D-glucose 6-phosphate  (cytosol)
   Genes: BBD37_RS01295
   MetaNetX MNXR69084

9. Phosphogluconate Dehydrogenase, EC 1.1.1.351, 1.1.1.44
   6-Phospho-D-gluconate + Nicotinamide adenine dinucleotide phosphate → D-ribulose 5-phosphate(2-) + Carbon dioxide + Nicotinamide adenine dinucleotide phosphate - reduced  (cytosol)
   Genes: BBD37_RS07470 or BBD37_RS07465
   Rhea 10119; KEGG R01528; MetaNetX MNXR100389

10. Ribulose 5-Phosphate 3-Epimerase, EC 5.1.3.1
   D-ribulose 5-phosphate(2-) ⇌ D-xylulose 5-phosphate(2-)  (cytosol)
   Genes: BBD37_RS02335 or BBD37_RS10280
   KEGG R01529; MetaNetX MNXR104083

11. Ribose-5-Phosphate Isomerase, EC 5.3.1.6
   alpha-D-Ribose 5-phosphate ⇌ D-ribulose 5-phosphate(2-)  (cytosol)
   Genes: BBD37_RS11740
   MetaNetX MNXR104084

12. phosphogluconate dehydrogenase, NAD-dependent
   6-Phospho-D-gluconate + Nicotinamide adenine dinucleotide → Carbon dioxide + Nicotinamide adenine dinucleotide - reduced + D-ribulose 5-phosphate(2-)  (cytosol)
   Genes: BBD37_RS07470 or BBD37_RS07465
   MetaNetX MNXR22552

13. D-Ribulokinase, EC 2.7.1.47
   D-ribulose + ATP → ADP + proton + D-ribulose 5-phosphate(2-)  (cytosol)
   Genes: BBD37_RS05395 or BBD37_RS04605 or BBD37_RS05550

Genes: BBD37_RS08080, BBD37_RS00080, BBD37_RS05785, BBD37_RS09630, BBD37_RS09625, BBD37_RS03490, BBD37_RS00075, BBD37_RS14040, BBD37_RS13535, BBD37_RS08350, BBD37_RS13440, BBD37_RS01355, BBD37_RS08805, BBD37_RS13075, BBD37_RS01295, BBD37_RS07470, BBD37_RS07465, BBD37_RS07865, BBD37_RS07320, BBD37_RS05395, BBD37_RS04605, BBD37_RS05550, BBD37_RS02335, BBD37_RS10280, BBD37_RS11740, BBD37_RS04770, BBD37_RS06635, BBD37_RS05365, BBD37_RS05775, BBD37_RS10395, BBD37_RS14105, BBD37_RS10390, BBD37_RS06040, BBD37_RS05770, BBD37_RS05360